Thiamine metabolism in Escherichia coli 96 0939
Subsystem of AGORA2 Escherichia coli 96 0939, a genome-scale metabolic model of Escherichia coli 96 0939, version 2.01. It holds 15 reactions and 22 genes.

- 5-amino-1-(5-phospho-D-ribosyl)imidazole + H2O -> 4-Amino-5-hydroxymethyl-2-methylpyrimidine + glycolaldehyde + 0.5 O2 + phosphate in the cytosol. 4-amino-5-hydroxymethyl-2-methylpyrimidine synthetase, encoded by BE40_RS01905. MetaNetX MNXR80464.
- 4-Amino-5-hydroxymethyl-2-methylpyrimidine + ATP -> 4-Amino-2-methyl-5-phosphomethylpyrimidine + ADP + H+ in the cytosol. hydroxymethylpyrimidine kinase (ATP) (EC 2.7.1.49), encoded by BE40_RS12030. MetaNetX MNXR2985.
- 4-Amino-2-methyl-5-phosphomethylpyrimidine + ATP -> 2-Methyl-4-amino-5-hydroxymethylpyrimidine diphosphate + ADP in the cytosol. phosphomethylpyrimidine kinase (EC 2.7.4.7), encoded by 1005412.3.2775_18.peg. MetaNetX MNXR69768.
- 2-Methyl-4-amino-5-hydroxymethylpyrimidine diphosphate + 4-Methyl-5-(2-phosphoethyl)-thiazole + H+ -> Diphosphate + Thiamin monophosphate in the cytosol. thiamine-phosphate diphosphorylase (EC 2.5.1.3), encoded by BE40_RS01910. MetaNetX MNXR55960.
- H2O + Thiamin monophosphate -> phosphate + Thiamin in the cytosol. Thiamin Phosphatase (EC 3.1.3.1, 3.1.3.100, 3.1.3.2), encoded by WP_001302045.1. KEGG R02135; MetaNetX MNXR104823.
- ATP + Thiamin -> ADP + H+ + Thiamin monophosphate in the cytosol. thiamine kinase (EC 2.7.1.89), encoded by BE40_RS18100 or WP_001116570.1.
- ATP + Thiamin monophosphate -> ADP + Thiamine diphosphate in the cytosol. thiamine-phosphate kinase (EC 2.7.4.16), encoded by BE40_RS22020 or WP_000742111.1.
- 2-Methyl-4-amino-5-hydroxymethylpyrimidine diphosphate + 4-Methyl-5-[2-(phosphonooxy)ethyl]-1,3-thiazole-2-carboxylate + 2 H+ <-> CO2 + Diphosphate + Thiamin monophosphate in the cytosol. Thiamine-phosphate diphosphorylase, encoded by 1005412.3.5005_5.peg.
- H2O + Thiamin -> 4-Amino-5-hydroxymethyl-2-methylpyrimidine + 4-Methyl-5-(2-hydroxyethyl)-thiazole + H+ in the cytosol. thiaminase (EC 3.5.99.2), encoded by WP_001237072.1 or BE40_RS20815. MetaNetX MNXR5106.
- 4-Methyl-5-(2-hydroxyethyl)-thiazole + ATP -> 4-Methyl-5-(2-phosphoethyl)-thiazole + ADP + H+ in the cytosol. hydroxyethylthiazole kinase (EC 2.7.1.50), encoded by BE40_RS12025 or WP_001195634.1. MetaNetX MNXR2946.
- 5-amino-1-(5-phospho-D-ribosyl)imidazole + H2O + NAD+ -> 4-Amino-2-methyl-5-phosphomethylpyrimidine + 2 Formate + 3 H+ + NADH in the cytosol. 4-amino-2-methyl-5-phosphomethylpyrimidine synthetase, no gene assigned. MetaNetX MNXR68362.
- 5-amino-1-(5-phospho-D-ribosyl)imidazole + S-Adenosyl-L-methionine -> 4-Amino-2-methyl-5-phosphomethylpyrimidine + carbon monoxide + 5-Deoxyadenosine + Formate + 2 H+ + L-methionine in the cytosol. 4-amino-2-methyl-5-phosphomethylpyrimidine synthetase, encoded by 1005412.3.5006_16.peg.
- Adenylyl-[ThiS protein] + S-sulfanylcysteine-[IscS protein] + NADPH <-> AMP + HS-[IscS protein] + NADP+ + Thiocarboxy-[ThiS protein] in the cytosol. tRNA uracil 4-sulfurtransferase, encoded by 1005412.3.678_15.peg.
- 1-deoxy-D-xylulose 5-phosphate + Iminoglycine + Thiocarboxy-[ThiS protein] <-> 2-[(2R,5Z)-2-Carboxy-4-methylthiazol-5(2H)-ylidene]ethyl phosphate + 2 H2O + H+ + [ThiS protein] in the cytosol. Thiazole synthase, encoded by 1005412.3.5002.peg.
- ATP + L-cysteine + 1-deoxy-D-xylulose 5-phosphate + L-tyrosine -> 4-Hydroxy-benzyl alcohol + 4-Methyl-5-(2-phosphoethyl)-thiazole + L-alanine + AMP + CO2 + H2O + H+ + Diphosphate in the cytosol. thiazole phosphate synthesis, encoded by BE40_RS01925 and (WP_001166238.1 or BE40_RS01920) and BE40_RS01915 and unknown genes and WP_000144581.1. MetaNetX MNXR69971.

Genes: BE40_RS01905, 1005412.3.5006_16.peg, 1005412.3.5002.peg, BE40_RS12025, WP_001195634.1, BE40_RS12030, 1005412.3.2775_18.peg, 1005412.3.678_15.peg, WP_001302045.1, BE40_RS01925, WP_001166238.1, BE40_RS01920, BE40_RS01915, WP_000144581.1, BE40_RS18100, WP_001116570.1, WP_001237072.1, BE40_RS20815, BE40_RS22020, WP_000742111.1, BE40_RS01910, 1005412.3.5005_5.peg